One subsystem of SRR9220019.asm1 (Gibbons-Lab/2021_microbiome_course_data), a genome-scale metabolic model of an organism or community that the file does not name: 8 reactions and 11 genes.
The model file names no subsystems; reactions are grouped by the subsystem or pathway that their identifiers have in BiGG, VMH, KEGG or MetaCyc, so a group may be only a fragment of its pathway.

1. Isocitrate lyase, EC 4.1.3.1
   Isocitrate → Glyoxylate + Succinate  (cytosol)
   Genes: k141_48_4

2. Malate synthase, EC 2.3.3.9
   Acetyl-CoA + Glyoxylate + H2O → CoA + H+ + L-Malate  (cytosol)
   Genes: k141_48_3 or k141_76_153

3. Malic enzyme (NAD), EC 1.1.1.38, 1.1.1.39
   L-Malate + NAD+ → CO2 + NADH + Pyruvate  (cytosol)
   Genes: k141_17_15 or k141_29_234

4. Malic enzyme (NADP), EC 1.1.1.40
   L-Malate + NADP+ → CO2 + NADPH + Pyruvate  (cytosol)
   Genes: k141_17_15 or k141_29_234

5. Inorganic diphosphatase, EC 3.6.1.1
   H2O + Diphosphate → H+ + 2 Phosphate  (cytosol)
   Genes: k141_107_23 or k141_29_274 or k141_76_385 or k141_76_426

6. Inorganic triphosphatase, EC 3.6.1.25
   H2O + Inorganic triphosphate → H+ + Phosphate + Diphosphate  (cytosol)
   Genes: k141_29_274 or k141_76_426

7. Phosphoenolpyruvate carboxylase, EC 4.1.1.31
   CO2 + H2O + Phosphoenolpyruvate → H+ + Oxaloacetate + Phosphate  (cytosol)
   Genes: k141_77_90

8. Phosphoenolpyruvate carboxykinase, EC 4.1.1.49
   ATP + Oxaloacetate → ADP + CO2 + Phosphoenolpyruvate  (cytosol)
   Genes: k141_23_136

Subsystem: Anaplerotic Reactions